EMBL GEMs Neisseria meningitidis MC58: Threonine and Lysine Metabolism
Organism: Neisseria meningitidis MC58
12 reactions and 14 genes.
The model file names no subsystems; reactions are grouped by the subsystem or pathway that their identifiers have in BiGG, VMH, KEGG or MetaCyc, so a group may be only a fragment of its pathway.

reaction | equation | compartment | EC | gene rule | PMID
Aspartate-semialdehyde dehydrogenase | L-Aspartate 4-semialdehyde + NADP+ + Phosphate <-> 4-Phospho-L-aspartate + H+ + NADPH | cytosol | 1.2.1.11 | NP_275068.1 | -
Aspartate kinase | L-Aspartate + ATP <-> 4-Phospho-L-aspartate + ADP | cytosol | 2.7.2.4 | NP_274506.1 | -
L-allo-threonine dehydrogenase | L-Allo-threonine + NADP+ <-> L-2-Amino-3-oxobutanoate + H+ + NADPH | cytosol | 1.1.1.381 | NP_273964.1 | -
Dihydrodipicolinate synthase | L-Aspartate 4-semialdehyde + Pyruvate -> 2,3-Dihydrodipicolinate + H+ + 2 H2O | cytosol | - | NP_273968.1 | -
Dihydrodipicolinate reductase (NADPH) | 2,3-Dihydrodipicolinate + H+ + NADPH -> NADP+ + 2,3,4,5-Tetrahydrodipicolinate | cytosol | 1.3.1.26 | NP_273261.1 | -
Tetrahydrodipicolinate succinylase | H2O + Succinyl-CoA + 2,3,4,5-Tetrahydrodipicolinate -> CoA + N-Succinyl-2-L-amino-6-oxoheptanedioate | cytosol | 2.3.1.117 | NP_273384.1 or NP_274817.1 | -
Succinyldiaminopimelate transaminase | 2-Oxoglutarate + N-Succinyl-LL-2,6-diaminoheptanedioate <-> L-Glutamate + N-Succinyl-2-L-amino-6-oxoheptanedioate | cytosol | 2.6.1.17 | NP_273935.1 or NP_274389.1 | -
Homoserine kinase | ATP + L-Homoserine -> ADP + H+ + O-Phospho-L-homoserine | cytosol | 2.7.1.39 | NP_275021.1 | -
Threonine synthase | H2O + O-Phospho-L-homoserine -> Phosphate + L-Threonine | cytosol | 4.2.3.1 | NP_274080.1 | -
Succinyl-diaminopimelate desuccinylase | H2O + N-Succinyl-LL-2,6-diaminoheptanedioate -> LL-2,6-Diaminoheptanedioate + Succinate | cytosol | 3.5.1.18 | NP_274537.1 | -
Diaminopimelate epimerase | LL-2,6-Diaminoheptanedioate <-> Meso-2,6-Diaminoheptanedioate | cytosol | 5.1.1.7 | NP_273802.1 | -
Diaminopimelate decarboxylase | Meso-2,6-Diaminoheptanedioate + H+ -> CO2 + L-Lysine | cytosol | 4.1.1.20 | NP_274969.1 | -

Genes: NP_275068.1, NP_274506.1, NP_273964.1, NP_274969.1, NP_273802.1, NP_273261.1, NP_273968.1, NP_275021.1, NP_274537.1, NP_273935.1, NP_274389.1, NP_273384.1, NP_274817.1, NP_274080.1